Synthesis and degradation of ketone bodies in Bacillus cellulosilyticus (strain ATCC 21833 / DSM 2522 / FERM P-1141 / JCM 9156 / N-4)
Subsystem of Path2Models BMID000000141870, a genome-scale metabolic model of Bacillus cellulosilyticus (strain ATCC 21833 / DSM 2522 / FERM P-1141 / JCM 9156 / N-4). It holds 2 reactions and 3 genes.
The model assigns no subsystems; reactions are grouped by the KEGG pathway of their KEGG reaction, so a group may be only a fragment of its pathway. Arrows are two-way because the pipeline did not curate directions.

1. succinyl-CoA:acetoacetate CoA-transferase (MNXR3946_i), EC 2.8.3.5
   acetoacetate + succinyl-CoA(5-) <=> acetoacetyl-CoA(4-) + succinate(2-)  (intracellular)
   Genes: Bcell_1439 or Bcell_1440
   KEGG R00410

2. Acetyl-CoA:acetyl-CoA C-acetyltransferase (MNXR341_i), EC 2.3.1.16, 2.3.1.9
   CoA + acetoacetyl-CoA(4-) <=> 2 acetyl-CoA(4-)  (intracellular)
   Genes: Bcell_4117
   KEGG R00238

Genes: Bcell_4117, Bcell_1439, Bcell_1440